folate transformations I in an organism or community that the file does not name
Subsystem of Rectum.out.p_ctg.gfa.seq.fa.len.linear.fa.bin.1271 (ParkinsonLab/ChickenGIT_modeling), a genome-scale metabolic model of an organism or community that the file does not name. It holds 3 reactions and 2 genes.

1. Formate:tetrahydrofolate ligase (ADP-forming), EC 6.3.4.3
   ATP + Formate + Tetrahydrofolate -> Phosphate + ADP + 10-Formyltetrahydrofolate  (cytosol)
   Genes: sequence_1_174602_176263

2. 5,10-Methenyltetrahydrofolate 5-hydrolase(decyclizing), EC 3.5.4.9
   H2O + 5-10-Methenyltetrahydrofolate <-> H+ + 10-Formyltetrahydrofolate  (cytosol)
   Genes: sequence_1_141814_142632

3. 5,10-methylenetetrahydrofolate:NADP+ oxidoreductase, EC 1.5.1.5
   NADP + 5-10-Methylenetetrahydrofolate <-> NADPH + 5-10-Methenyltetrahydrofolate  (cytosol)
   Genes: sequence_1_141814_142632

Genes: sequence_1_174602_176263, sequence_1_141814_142632